Cardiolipin Biosynthesis CL(i-13:0/a-25:0/i-17:0/i-24:0)[rac] (SMP0427853)

Organism: Mus musculus
Category: Metabolite Pathway / Metabolic

Description
Cardiolipin (CL) is an important component of the inner mitochondrial membrane where it constitutes about 20% of the total lipid composition. It is essential for the optimal function of numerous enzymes that are involved in mitochondrial energy metabolism (Wikipedia). Cardiolipin biosynthesis occurs mainly in the mitochondria, but there also exists an alternative synthesis route for CDP-diacylglycerol that takes place in the endoplasmic reticulum. This second route may supplement this pathway. All membrane-localized enzymes are coloured dark green in the image. First, dihydroxyacetone phosphate (or glycerone phosphate) from glycolysis is used by the cytosolic enzyme glycerol-3-phosphate dehydrogenase [NAD(+)] to synthesize sn-glycerol 3-phosphate. Second, the mitochondrial outer membrane enzyme glycerol-3-phosphate acyltransferase esterifies an acyl-group to the sn-1 position of sn-glycerol 3-phosphate to form 1-acyl-sn-glycerol 3-phosphate (lysophosphatidic acid or LPA). Third, the enzyme 1-acyl-sn-glycerol-3-phosphate acyltransferase converts LPA into phosphatidic acid (PA or 1,2-diacyl-sn-glycerol 3-phosphate) by esterifying an acyl-group to the sn-2 position of the glycerol backbone. PA is then transferred to the inner mitochondrial membrane to continue cardiolipin synthesis. Fourth, magnesium-dependent phosphatidate cytidylyltransferase catalyzes the conversion of PA into CDP-diacylglycerol. Fifth, CDP-diacylglycerol--glycerol-3-phosphate 3-phosphatidyltransferase synthesizes phosphatidylglycerophosphate (PGP). Sixth, phosphatidylglycerophosphatase and protein-tyrosine phosphatase dephosphorylates PGP to form phosphatidylglycerol (PG). Last, cardiolipin synthase catalyzes the synthesis of cardiolipin by transferring a phosphatidyl group from a second CDP-diacylglycerol to PG. It requires a divalent metal cation cofactor.

References
PMID 3027100, PMID 3755721, PMID 3015943, PMID 1721057, PMID 16682971, PMID 16141072